Path2Models BMID000000140694: Steroid degradation
Organism: Gemmatimonas aurantiaca (strain T-27 / DSM 14586 / JCM 11422 / NBRC 100505)
6 reactions and 1 gene.
The model assigns no subsystems; reactions are grouped by the KEGG pathway of their KEGG reaction, so a group may be only a fragment of its pathway. Arrows are two-way because the pipeline did not curate directions.

1. 4,5:9,10-diseco-3-hydroxy-5,9,17-trioxoandrosta-1(10),2-diene-4-oate hydrolase ( (2Z,4Z)-2-hydroxyhexa-2,4-dienoate-forming) (MNXR61251_i), EC 3.7.1.17
   H2O + 3-Hydroxy-5,9,17-trioxo-4,5:9,10-disecoandrosta-1(10),2-dien-4-oate <=> H(+) + 2-Hydroxy-cis-hex-2,4-dienoate + 9,17-dioxo-1,2,3,4,10,19-hexanorandrostan-5-oate  (intracellular)
   KEGG R09883

2. 3,4-Dihydroxy-9,10-secoandrosta-1,3,5(10)-triene-9,17-dione:oxygen 4,5-oxidoreductase (decyclizing) (MNXR56775_i), EC 1.13.11.25
   H(+) + 3-Hydroxy-5,9,17-trioxo-4,5:9,10-disecoandrosta-1(10),2-dien-4-oate <=> 3,4-dihydroxy-9,10-secoandrosta-1,3,5(10)-triene-9,17-dione + dioxygen  (intracellular)
   KEGG R04597

3. 3-hydroxy-9,10-secoandrosta-1,3,5(10)-triene-9,17-dione,FMNH2:oxygen oxidoreductase (MNXR61233_i), EC 1.14.14.12
   H(+) + H2O + 3,4-dihydroxy-9,10-secoandrosta-1,3,5(10)-triene-9,17-dione + flavin mononucleotide <=> FMNH2 + dioxygen + 3-hydroxy-9,10-secoandrosta-1,3,5(10)-triene-9,17-dione  (intracellular)
   KEGG R09819

4. R09885 (MNXR19078_i)
   3-hydroxy-9,10-secoandrosta-1,3,5(10)-triene-9,17-dione <=> 9alpha-hydroxyandrosta-1,4-diene-3,17-dione  (intracellular)
   KEGG R09885

5. androsta-1,4-diene-3,17-dione,NADH:oxygen oxidoreductase (9alpha-hydroxylating) (MNXR19062_i), EC 1.14.13.142
   H2O + 9alpha-hydroxyandrosta-1,4-diene-3,17-dione + NAD(+) <=> H(+) + NADH(2-) + androsta-1,4-diene-3,17-dione + dioxygen  (intracellular)
   Genes: MetaCyc_GI3W_268_MONOMER
   KEGG R09860

6. androstenedione:acceptor Delta1-oxidoreductase (MNXR58216_i), EC 1.3.99.4
   androstenedione + an oxidized electron acceptor <=> AH2 + androsta-1,4-diene-3,17-dione  (intracellular)
   KEGG R09884